Path2Models BMID000000142531: One carbon pool by folate
Organism: Alteromonas macleodii (strain English Channel 673)
26 reactions and 17 genes.
The model assigns no subsystems; reactions are grouped by the KEGG pathway of their KEGG reaction, so a group may be only a fragment of its pathway. Arrows are two-way because the pipeline did not curate directions.

reaction | equation | compartment | EC | gene rule | PMID
MNXR5095_i: 5,10-Methylenetetrahydrofolate:dUMP C-methyltransferase | (6R)-5,10-methylenetetrahydrofolate + dUMP ⇌ dTMP + dihydrofolate(2-) | intracellular | 2.1.1.45 | AMEC673_00380 or AMEC673_02720 | -
MNXR14705_i: 5,6,7,8-tetrahydrofolate:NAD+ oxidoreductase | H(+) + NADH(2-) + dihydrofolate(2-) ⇌ (6S)-5,6,7,8-tetrahydrofolate + NAD(+) | intracellular | 1.5.1.3 | AMEC673_02590 or AMEC673_17790 | -
MNXR14999_i: dihydrofolate:NAD+ oxidoreductase | H(+) + NADH(2-) + folate ⇌ dihydrofolate(2-) + NAD(+) | intracellular | 1.5.1.3 | AMEC673_02590 | -
MNXR1561_i: 5,6,7,8-tetrahydrofolate:NADP+ oxidoreductase | H(+) + dihydrofolate(2-) + NADPH ⇌ NADP(+) + (6S)-5,6,7,8-tetrahydrofolate | intracellular | 1.5.1.3 | AMEC673_02590 or AMEC673_17790 | -
MNXR2269_i: dihydrofolate:NADP+ oxidoreductase | H(+) + NADPH + folate ⇌ dihydrofolate(2-) + NADP(+) | intracellular | 1.5.1.3 | AMEC673_02590 | -
MNXR3645_i: 5-methyltetrahydrofolate:NADP+ oxidoreductase | H(+) + (6R)-5,10-methylenetetrahydrofolate + NADPH ⇌ 5-methyltetrahydrofolate(2-) + NADP(+) | intracellular | 1.5.1.20, 1.7.99.5 | AMEC673_17350 | -
MNXR3495_i: 5-Methyltetrahydrofolate:L-homocysteine S-methyltransferase | L-methionine zwitterion + (6S)-5,6,7,8-tetrahydrofolate ⇌ homocysteine zwitterion + 5-methyltetrahydrofolate(2-) | intracellular | 2.1.1.13, 2.1.1.14 | AMEC673_05080 or AMEC673_11215 | -
MNXR3644_i: 5-methyltetrahydrofolate:NAD+ oxidoreductase | H(+) + NADH(2-) + (6R)-5,10-methylenetetrahydrofolate ⇌ 5-methyltetrahydrofolate(2-) + NAD(+) | intracellular | 1.5.1.20 | AMEC673_17350 | -
MNXR8683_i: 5-methyltetrahydrofolate:ferredoxin oxidoreductase | 2 H(+) + 2 reduced ferredoxin + (6R)-5,10-methylenetetrahydrofolate ⇌ 2 oxidized ferredoxin + 5-methyltetrahydrofolate(2-) | intracellular | 1.5.7.1 | AMEC673_17350 | -
MNXR14706_i: 5,6,7,8-tetrahydrofolate:NAD+ oxidoreductase | 2 H(+) + 2 NADH(2-) + folate ⇌ (6S)-5,6,7,8-tetrahydrofolate + 2 NAD(+) | intracellular | 1.5.1.3 | AMEC673_02590 | -
MNXR3643_i: 5,10-methylenetetrahydrofolate:NAD+ oxidoreductase | (6R)-5,10-methylenetetrahydrofolate + NAD(+) ⇌ NADH(2-) + (6R)-5,10-methenyltetrahydrofolate | intracellular | 1.5.1.15, 1.5.1.5 | AMEC673_13050 | -
MNXR15637_i: R04326 | H2O + N(1)-(5-phospho-D-ribosyl)glycinamide(1-) + (6R)-5,10-methenyltetrahydrofolate ⇌ 2 H(+) + N(2)-formyl-N(1)-(5-phospho-D-ribosyl)glycinamide(2-) + (6S)-5,6,7,8-tetrahydrofolate | intracellular | 2.1.2.2 | AMEC673_10570 | -
MNXR2551_i: 10-Formyltetrahydrofolate:5'-phosphoribosylglycinamide formyltransferase | H(+) + N(2)-formyl-N(1)-(5-phospho-D-ribosyl)glycinamide(2-) + (6S)-5,6,7,8-tetrahydrofolate ⇌ 10-formyltetrahydrofolate(2-) + N(1)-(5-phospho-D-ribosyl)glycinamide(1-) | intracellular | 2.1.2.2 | AMEC673_10570 or AMEC673_18855 | -
MNXR588_i: 10-Formyltetrahydrofolate:5'-phosphoribosyl-5-amino-4-imidazolecarboxamide formyltransferase | 10-formyltetrahydrofolate(2-) + 5-amino-1-(5-phospho-D-ribosyl)imidazole-4-carboxamide(2-) ⇌ 5-formamido-1-(5-phospho-D-ribosyl)imidazole-4-carboxamide(2-) + (6S)-5,6,7,8-tetrahydrofolate | intracellular | 2.1.2.3 | AMEC673_18855 or AMEC673_10570 | -
MNXR2619_i: 5,10-Methylenetetrahydrofolate:glycine hydroxymethyltransferase | (6R)-5,10-methylenetetrahydrofolate + H2O + glycine ⇌ L-serine + (6S)-5,6,7,8-tetrahydrofolate | intracellular | 2.1.2.1 | AMEC673_02300 or AMEC673_12755 or AMEC673_14165 | -
MNXR55550_i: S-aminomethyldihydrolipoylprotein:(6S)-tetrahydrofolate aminomethyltransferase (ammonia-forming) | NH4(+) + dihydrolipoylprotein + (6R)-5,10-methylenetetrahydrofolate ⇌ (6S)-5,6,7,8-tetrahydrofolate + S(8)-aminomethyldihydrolipoylprotein | intracellular | 2.1.2.10 | AMEC673_14165 or AMEC673_02300 or AMEC673_12755 | -
MNXR2317_i: 10-Formyltetrahydrofolate amidohydrolase | H2O + 10-formyltetrahydrofolate(2-) ⇌ H(+) + formate + (6S)-5,6,7,8-tetrahydrofolate | intracellular | 3.5.1.10 | AMEC673_01565 | -
MNXR2319_i: Formate:tetrahydrofolate ligase (ADP-forming) | ATP + formate + (6S)-5,6,7,8-tetrahydrofolate ⇌ 10-formyltetrahydrofolate(2-) + ADP + phosphate | intracellular | 3.5.4.9, 6.3.4.3 | AMEC673_10570 or AMEC673_18855 | -
MNXR3641_i: 5,10-Methenyltetrahydrofolate 5-hydrolase (decyclizing) | H2O + (6R)-5,10-methenyltetrahydrofolate ⇌ H(+) + 10-formyltetrahydrofolate(2-) | intracellular | 3.5.4.9, 6.3.4.3 | AMEC673_13050 | -
MNXR55425_i: 10-Formyltetrahydrofolate:L-methionyl-tRNA N-formyltransferase | (6S)-5,6,7,8-tetrahydrofolate + N-formylmethionyl-tRNA(fMet) ⇌ 10-formyltetrahydrofolate(2-) + Met-tRNA(Met) | intracellular | 2.1.2.9 | AMEC673_00105 | -
MNXR14707_i: 5,6,7,8-tetrahydrofolate:NADP+ oxidoreductase | 2 H(+) + 2 NADPH + folate ⇌ 2 NADP(+) + (6S)-5,6,7,8-tetrahydrofolate | intracellular | 1.5.1.3 | AMEC673_02590 | -
MNXR3642_i: 5,10-methylenetetrahydrofolate:NADP+ oxidoreductase | (6R)-5,10-methylenetetrahydrofolate + NADP(+) ⇌ (6R)-5,10-methenyltetrahydrofolate + NADPH | intracellular | 1.5.1.5 | AMEC673_13050 | -
MNXR55443_i: 5-Formyltetrahydrofolate cyclo-ligase (ADP-forming) | H(+) + ATP + 5-Formyltetrahydrofolate ⇌ H(+) + (6R)-5,10-methenyltetrahydrofolate + ADP + phosphate | intracellular | 6.3.3.2 | AMEC673_14275 | -
MNXR55428_i: S-Aminomethyldihydrolipoylprotein:(6S)-tetrahydrofolate aminomethyltransferase (ammonia-forming) | H2O + (6R)-5,10-methenyltetrahydrofolate ⇌ H(+) + 5-Formyltetrahydrofolate | intracellular | 2.1.2.10 | AMEC673_14165 | -
MNXR32839_i: 5-Formiminotetrahydrofolate:L-glutamate N-formiminotransferase | L-glutamate + 5-formimidoyltetrahydrofolate(2-) ⇌ N-formimidoyl-L-glutamate(1-) + (6S)-5,6,7,8-tetrahydrofolate | intracellular | 2.1.2.5, 4.3.1.4 | AMEC673_04070 | -
MNXR14750_i: 5,10-Methylenetetrahydrofolate:D-alanine 2-hydroxymethyltransferase | D-alanine zwitterion + (6R)-5,10-methylenetetrahydrofolate + H2O ⇌ 2-methylserine zwitterion + (6S)-5,6,7,8-tetrahydrofolate | intracellular | 2.1.2.7 | AMEC673_02300 or AMEC673_12755 or AMEC673_14165 | -

Genes: AMEC673_10570, AMEC673_18855, AMEC673_00380, AMEC673_02720, AMEC673_02300, AMEC673_12755, AMEC673_14165, AMEC673_05080, AMEC673_11215, AMEC673_01565, AMEC673_02590, AMEC673_17790, AMEC673_17350, AMEC673_13050, AMEC673_14275, AMEC673_00105, AMEC673_04070